Glycerophospholipid metabolism in an organism or community that the file does not name (part 1 of 2)
Subsystem of MegaModel for ASV00170 from 3 GCFs (ModelSEED/ProjectNotebooks), a genome-scale metabolic model of an organism or community that the file does not name. It holds 145 reactions and 15 genes.
The model file names no subsystems; reactions are grouped by the subsystem or pathway that their identifiers have in BiGG, VMH, KEGG or MetaCyc, so a group may be only a fragment of its pathway.

reaction | equation | compartment | EC | gene rule | PMID
AIHPDCOATA: 14-methyl-hexa-decanoyl-ACP[acyl-carrier-protein] transferase | 14-methyl-hexa-decanoyl-ACP + CoA <-> acyl carrier protein + fa12coa,Anteiso-C17:0 CoA Anteisoheptadecanoyl-CoA | cytosol | 2.3.1.180 | Paraclostridium_bifermentans_WYM__.RAST.CDS.1084 | -
2MBCOATA: 2-methylbutanoyl-CoA[acyl-carrier-protein] transferase | 2-methylbutanoyl-CoA(4-) + acyl carrier protein <-> 2-methylbutanoyl-ACP,2-methylbutyryl-ACP + CoA | cytosol | 2.3.1.180 | Paraclostridium_bifermentans_WYM__.RAST.CDS.1084 | -
AIPDCOATA: 12-methyl-tetra-decanoyl-ACP[acyl-carrier-protein] transferase | 12-methyl-tetra-decanoyl-ACP + CoA <-> acyl carrier protein + fa4coa,Anteiso-C15:0 CoA Anteisopentadecanoyl-CoA | cytosol | 2.3.1.180 | Paraclostridium_bifermentans_WYM__.RAST.CDS.1084 | -
IBCOATA: 2-methylpropionyl-CoA[acyl-carrier-protein] transferase | acyl carrier protein + isobutyryl-CoA(4-) <-> 2-methylpropionyl-ACP,isobutyryl-ACP + CoA | cytosol | 2.3.1.180 | Paraclostridium_bifermentans_WYM__.RAST.CDS.1084 | -
IHDCOATA: 14-methyl-pentadecanoyl-ACP[acyl-carrier-protein] transferase | 14-methyl-pentadecanoyl-ACP + CoA <-> acyl carrier protein + fa6coa,Iso-C16:0 CoA Isohexadecanoyl-CoA | cytosol | 2.3.1.180 | Paraclostridium_bifermentans_WYM__.RAST.CDS.1084 | -
IHPDCOATA: 15-methyl-hexa-decanoyl-ACP[acyl-carrier-protein] transferase | 15-methyl-hexa-decanoyl-ACP + CoA <-> acyl carrier protein + fa11coa, Iso-C17:0 CoA Isoheptadecanoyl-CoA | cytosol | 2.3.1.180 | Paraclostridium_bifermentans_WYM__.RAST.CDS.1084 | -
IPDCOATA: 13-methyl-tetra-decanoyl-ACP[acyl-carrier-protein] transferase | 13-methyl-tetra-decanoyl-ACP + CoA <-> acyl carrier protein + fa3coa,Iso-C15:0 CoA Isopentadecanoyl-CoA | cytosol | 2.3.1.180 | Paraclostridium_bifermentans_WYM__.RAST.CDS.1084 | -
ITDCOATA: 12-methyl-tridecanoyl-ACP[acyl-carrier-protein] transferase | 12-methyl-tridecanoyl-ACP + CoA <-> acyl carrier protein + fa1coa,Iso-C14:0 CoA Isotetradecanoyl-CoA | cytosol | 2.3.1.180 | Paraclostridium_bifermentans_WYM__.RAST.CDS.1084 | -
IVCOATA: 3-methylbutanoyl-CoA[acyl-carrier-protein] transferase | Isovaleryl-CoA + acyl carrier protein <-> 3-methylbutanoyl-ACP,isovaleryl-ACP + CoA | cytosol | 2.3.1.180 | Paraclostridium_bifermentans_WYM__.RAST.CDS.1084 | -
PMTCOATA: hexadecanoyl-ACP[acyl-carrier-protein] transferase | CoA + Palmitoyl-ACP (n-C16:0ACP) <-> acyl carrier protein + Palmitoyl-CoA (n-C16:0CoA) | cytosol | 2.3.1.180 | Paraclostridium_bifermentans_WYM__.RAST.CDS.1084 | -
STCOATA: stearyl-ACP[acyl-carrier-protein] transferase | CoA + Octadecanoyl-ACP (n-C18:0ACP) <-> acyl carrier protein + Stearoyl-CoA (n-C18:0CoA) | cytosol | 2.3.1.180 | Paraclostridium_bifermentans_WYM__.RAST.CDS.1084 | -
TDCOATA: tetradecanoyl-ACP[acyl-carrier-protein] transferase | CoA + Myristoyl-ACP (n-C14:0ACP) <-> acyl carrier protein + Tetradecanoyl-CoA (n-C14:0CoA) | cytosol | 2.3.1.180 | Paraclostridium_bifermentans_WYM__.RAST.CDS.1084 | -
ACOAAGPAT140: myristoyl-1-acylglycerol-3-phosphate O-acyltransferase | 1-tetradecanoyl-sn-glycerol 3-phosphate + Tetradecanoyl-CoA (n-C14:0CoA) -> 1,2-ditetradecanoyl-sn-glycerol 3-phosphate + CoA | cytosol | 2.3.1.51 | Paraclostridium_bifermentans_WYM__.RAST.CDS.3304 or Paraclostridium_bifermentans_WYM__.RAST.CDS.1341 | -
DASYN140: CDP-diacylglycerol synthetase (n-C14:0) | CTP + H+ + 1,2-ditetradecanoyl-sn-glycerol 3-phosphate -> CDP-1,2-ditetradecanoylglycerol + Diphosphate | cytosol | 2.7.7.41 | Paraclostridium_bifermentans_WYM__.RAST.CDS.726 | -
PGSA140: Phosphatidylglycerol synthase (n-C14:0) | CDP-1,2-ditetradecanoylglycerol + Glycerol 3-phosphate -> Phosphatidylglycerophosphate (ditetradecanoyl, n-C14:0) + CMP + H+ | cytosol | 2.7.8.5 | Paraclostridium_bifermentans_WYM__.RAST.CDS.2096 or Paraclostridium_bifermentans_WYM__.RAST.CDS.740 | -
ACOAAGPAT180: stearoyl-1-acylglycerol-3-phosphate O-acyltransferase | 1-octadecanoyl-sn-glycerol 3-phosphate + Stearoyl-CoA (n-C18:0CoA) -> 1,2-dioctadecanoyl-sn-glycerol 3-phosphate + CoA | cytosol | 2.3.1.51 | Paraclostridium_bifermentans_WYM__.RAST.CDS.1341 or Paraclostridium_bifermentans_WYM__.RAST.CDS.3304 | -
DASYN180: CDP-diacylglycerol synthetase (n-C18:0) | CTP + H+ + 1,2-dioctadecanoyl-sn-glycerol 3-phosphate -> CDP-1,2-dioctadecanoylglycerol + Diphosphate | cytosol | 2.7.7.41 | Paraclostridium_bifermentans_WYM__.RAST.CDS.726 | -
PGSA180: Phosphatidylglycerol synthase (n-C18:0) | CDP-1,2-dioctadecanoylglycerol + Glycerol 3-phosphate -> CMP + H+ + Phosphatidylglycerophosphate (dioctadecanoyl, n-C18:0) | cytosol | 2.7.8.5 | Paraclostridium_bifermentans_WYM__.RAST.CDS.2096 or Paraclostridium_bifermentans_WYM__.RAST.CDS.740 | -
PGPP180: phosphatidylglycerol phosphate phosphatase (n-C18:0) | Phosphatidylglycerophosphate (dioctadecanoyl, n-C18:0) + H2O -> Phosphatidylglycerol (dioctadecanoyl, n-C18:0) + phosphate | cytosol | 3.1.3.27 | - | -
CLPNS180: stearoyl-cardiolipin synthase | 2 Phosphatidylglycerol (dioctadecanoyl, n-C18:0) <-> cardiolipin (tetraoctadecanoyl, n-C18:0) + Glycerol | cytosol | 2.7.8.- | Paraclostridium_bifermentans_WYM__.RAST.CDS.2021 or Paraclostridium_bifermentans_WYM__.RAST.CDS.402 | -
CLPNS140: myristoyl-cardiolipin synthase | 2 Phosphatidylglycerol (ditetradecanoyl, n-C14:0) <-> cardiolipin (tetratetradecanoyl, n-C14:0) + Glycerol | cytosol | 2.7.8.- | Paraclostridium_bifermentans_WYM__.RAST.CDS.402 or Paraclostridium_bifermentans_WYM__.RAST.CDS.2021 | -
CLPNS160: palmitoyl-cardiolipin synthase | 2 Phosphatidylglycerol (dihexadecanoyl, n-C16:0) <-> cardiolipin (tetrahexadecanoyl, n-C16:0) + Glycerol | cytosol | 2.7.8.- | Paraclostridium_bifermentans_WYM__.RAST.CDS.402 or Paraclostridium_bifermentans_WYM__.RAST.CDS.2021 | -
CLPNSAI15: anteisopentadecanoyl-cardiolipin synthase | 2 Phosphatidylglycerol (12-methyl-tetradecanoyl, anteiso-C15) <-> cardiolipin (12-methyl-tetradecanoyl, anteiso-C15) + Glycerol | cytosol | 2.7.8.- | Paraclostridium_bifermentans_WYM__.RAST.CDS.2021 or Paraclostridium_bifermentans_WYM__.RAST.CDS.402 | -
CLPNSAI17: anteisoheptadecanoyl-cardiolipin synthase | 2 Phosphatidylglycerol (14-methyl-hexadecanoyl, anteiso-C17) <-> cardiolipin (14-methyl-hexadecanoyl, anteiso-C17) + Glycerol | cytosol | 2.7.8.- | Paraclostridium_bifermentans_WYM__.RAST.CDS.402 or Paraclostridium_bifermentans_WYM__.RAST.CDS.2021 | -
CLPNSI14: isotetradecanoyl-cardiolipin synthase | 2 Phosphatidylglycerol (12-methyltridecanoyl, iso-C14) <-> cardiolipin (12-methyl-tridecanoyl, iso-C14) + Glycerol | cytosol | 2.7.8.- | Paraclostridium_bifermentans_WYM__.RAST.CDS.402 or Paraclostridium_bifermentans_WYM__.RAST.CDS.2021 | -
CLPNSI15: isopentadecanoyl-cardiolipin synthase | 2 Phosphatidylglycerol (13-methyltetradecanoyl, iso-C15) <-> cardiolipin (13-methyl-tetradecanoyl, iso-C15) + Glycerol | cytosol | 2.7.8.- | Paraclostridium_bifermentans_WYM__.RAST.CDS.2021 or Paraclostridium_bifermentans_WYM__.RAST.CDS.402 | -
CLPNSI16: isohexadecanoyl-cardiolipin synthase | 2 Phosphatidylglycerol (14-methylpentadecanoyl, iso-C16) <-> cardiolipin (14-methyl-pentadecanoyl, iso-C16) + Glycerol | cytosol | 2.7.8.- | Paraclostridium_bifermentans_WYM__.RAST.CDS.402 or Paraclostridium_bifermentans_WYM__.RAST.CDS.2021 | -
CLPNSI17: isoheptadecanoyl-cardiolipin synthase | 2 Phosphatidylglycerol (15-methyl-hexadecanoyl, iso-C17) <-> cardiolipin (15-methyl-hexadecanoyl, iso-C17) + Glycerol | cytosol | 2.7.8.- | Paraclostridium_bifermentans_WYM__.RAST.CDS.402 or Paraclostridium_bifermentans_WYM__.RAST.CDS.2021 | -
PSSA180: Phosphatidylserine syntase (n-C18:0) | CDP-1,2-dioctadecanoylglycerol + L-serine -> CMP + H+ + phosphatidylserine (dioctadecanoyl, n-C18:0) | cytosol | 2.7.8.8 | - | -
PSD180: Phosphatidylserine decarboxylase (n-C18:0) | phosphatidylserine (dioctadecanoyl, n-C18:0) + H+ -> phosphatidylethanolamine (dioctadecanoyl, n-C18:0) + CO2 | cytosol | 4.1.1.65 | - | -
ACOAAGPAT160: palmitoyl-1-acylglycerol-3-phosphate O-acyltransferase | 1-hexadecanoyl-sn-glycerol 3-phosphate + Palmitoyl-CoA (n-C16:0CoA) -> 1,2-dihexadecanoyl-sn-glycerol 3-phosphate + CoA | cytosol | 2.3.1.51 | Paraclostridium_bifermentans_WYM__.RAST.CDS.1341 or Paraclostridium_bifermentans_WYM__.RAST.CDS.3304 | -
DASYN160: CDP-diacylglycerol synthetase (n-C16:0) | CTP + H+ + 1,2-dihexadecanoyl-sn-glycerol 3-phosphate -> CDP-1,2-dihexadecanoylglycerol + Diphosphate | cytosol | 2.7.7.41 | Paraclostridium_bifermentans_WYM__.RAST.CDS.726 | -
PGSA160: Phosphatidylglycerol synthase (n-C16:0) | CDP-1,2-dihexadecanoylglycerol + Glycerol 3-phosphate -> Phosphatidylglycerophosphate (dihexadecanoyl, n-C16:0) + CMP + H+ | cytosol | 2.7.8.5 | Paraclostridium_bifermentans_WYM__.RAST.CDS.740 or Paraclostridium_bifermentans_WYM__.RAST.CDS.2096 | -
ACOAAGPATI14: isotetradecanoyl-1-acylglycerol-3-phosphate O-acyltransferase | 1-isotetradecanoyl-sn-glycerol 3-phosphate (12-methyl-tridecanoyl, iso-C14) + fa1coa,Iso-C14:0 CoA Isotetradecanoyl-CoA -> 1,2-diisotetradecanoyl-sn-glycerol 3-phosphate (12-methyl-tridecanoyl, iso-C14) + CoA + H+ | cytosol | 2.3.1.51 | Paraclostridium_bifermentans_WYM__.RAST.CDS.3304 or Paraclostridium_bifermentans_WYM__.RAST.CDS.1341 | -
DASYNI14: isotetradecanoyl-phosphatidate cytidylyltransferase | CTP + H+ + 1,2-diisotetradecanoyl-sn-glycerol 3-phosphate (12-methyl-tridecanoyl, iso-C14) -> CDP-1,2-diisotetradecanoylglycerol (12-methyl-tridecanoyl, iso-C14) + Diphosphate | cytosol | 2.7.7.41 | Paraclostridium_bifermentans_WYM__.RAST.CDS.726 | -
PGSAI14: isotetradecanoyl-CDPdiacylglycerolsn-glycerol-3-phosphate 3-phosphatidyltransferase | CDP-1,2-diisotetradecanoylglycerol (12-methyl-tridecanoyl, iso-C14) + Glycerol 3-phosphate -> Phosphatidylglycerophosphate (12-methyltridecanoyl, iso-C14) + CMP + H+ | cytosol | 2.7.8.5 | Paraclostridium_bifermentans_WYM__.RAST.CDS.2096 or Paraclostridium_bifermentans_WYM__.RAST.CDS.740 | -
G3PATI14: isotetradecanoyl-glycerol-3-phosphate O-acyltransferase | Glycerol 3-phosphate + H+ + fa1coa,Iso-C14:0 CoA Isotetradecanoyl-CoA -> 1-isotetradecanoyl-sn-glycerol 3-phosphate (12-methyl-tridecanoyl, iso-C14) + CoA | cytosol | 2.3.1.15 | Paraclostridium_bifermentans_WYM__.RAST.CDS.2651 and Paraclostridium_bifermentans_WYM__.RAST.CDS.1087 | -
ACOAAGPATI15: isopentadecanoyl-1-acylglycerol-3-phosphate O-acyltransferase | 1-isopentadecanoyl-sn-glycerol 3-phosphate (13-methyl-tetradecanoyl, iso-C15) + fa3coa,Iso-C15:0 CoA Isopentadecanoyl-CoA -> 1,2-diisopentadecanoyl-sn-glycerol 3-phosphate (13-methyl-tetradecanoyl, iso-C15) + CoA + H+ | cytosol | 2.3.1.51 | Paraclostridium_bifermentans_WYM__.RAST.CDS.3304 or Paraclostridium_bifermentans_WYM__.RAST.CDS.1341 | -
DASYNI15: isopentadecanoyl-phosphatidate cytidylyltransferase | CTP + H+ + 1,2-diisopentadecanoyl-sn-glycerol 3-phosphate (13-methyl-tetradecanoyl, iso-C15) -> CDP-1,2-diisopentadecanoylglycerol (13-methyl-tetradecanoyl, iso-C15) + Diphosphate | cytosol | 2.7.7.41 | Paraclostridium_bifermentans_WYM__.RAST.CDS.726 | -
PGSAI15: isopentadecanoyl-CDPdiacylglycerolsn-glycerol-3-phosphate 3-phosphatidyltransferase | CDP-1,2-diisopentadecanoylglycerol (13-methyl-tetradecanoyl, iso-C15) + Glycerol 3-phosphate -> Phosphatidylglycerophosphate (13-methyltetradecanoyl, iso-C15) + CMP + H+ | cytosol | 2.7.8.5 | Paraclostridium_bifermentans_WYM__.RAST.CDS.740 or Paraclostridium_bifermentans_WYM__.RAST.CDS.2096 | -
G3PATI15: isopentadecanoyl-glycerol-3-phosphate O-acyltransferase | Glycerol 3-phosphate + H+ + fa3coa,Iso-C15:0 CoA Isopentadecanoyl-CoA -> 1-isopentadecanoyl-sn-glycerol 3-phosphate (13-methyl-tetradecanoyl, iso-C15) + CoA | cytosol | 2.3.1.15 | Paraclostridium_bifermentans_WYM__.RAST.CDS.2651 and Paraclostridium_bifermentans_WYM__.RAST.CDS.1087 | -
ACOAAGPATI17: isoheptadecanoyl-1-acylglycerol-3-phosphate O-acyltransferase | 1-isoheptadecanoyl-sn-glycerol 3-phosphate (15-methyl-hexadecanoyl, iso-C17) + fa11coa, Iso-C17:0 CoA Isoheptadecanoyl-CoA -> 1,2-diisoheptadecanoyl-sn-glycerol 3-phosphate (15-methyl-hexadecanoyl, iso-C17) + CoA | cytosol | 2.3.1.51 | Paraclostridium_bifermentans_WYM__.RAST.CDS.1341 or Paraclostridium_bifermentans_WYM__.RAST.CDS.3304 | -
DASYNI17: isoheptadecanoyl-phosphatidate cytidylyltransferase | CTP + H+ + 1,2-diisoheptadecanoyl-sn-glycerol 3-phosphate (15-methyl-hexadecanoyl, iso-C17) -> CDP-1,2-diisoheptadecanoylglycerol (15-methyl-hexadecanoyl, iso-C17) + Diphosphate | cytosol | 2.7.7.41 | Paraclostridium_bifermentans_WYM__.RAST.CDS.726 | -
PGSAI17: isoheptadecanoyl-CDPdiacylglycerolsn-glycerol-3-phosphate 3-phosphatidyltransferase | CDP-1,2-diisoheptadecanoylglycerol (15-methyl-hexadecanoyl, iso-C17) + Glycerol 3-phosphate -> CMP + H+ + Phosphatidylglycerophosphate (15-methyl-hexadecanoyl, iso-C17) | cytosol | 2.7.8.5 | Paraclostridium_bifermentans_WYM__.RAST.CDS.2096 or Paraclostridium_bifermentans_WYM__.RAST.CDS.740 | -
PGPPI17: isoheptadecanoyl-Phosphatidylglycerophosphate phosphohydrolase | Phosphatidylglycerophosphate (15-methyl-hexadecanoyl, iso-C17) + H2O -> Phosphatidylglycerol (15-methyl-hexadecanoyl, iso-C17) + phosphate | cytosol | 3.1.3.27 | - | -
PSSAI17: isoheptadecanoyl-CDPdiacylglycerol-serine O-phosphatidyltransferase | CDP-1,2-diisoheptadecanoylglycerol (15-methyl-hexadecanoyl, iso-C17) + L-serine -> CMP + H+ + Phosphatidylserine (15-methyl-hexadecanoyl, iso-C17) | cytosol | 2.7.8.8 | - | -
PSDI17: isoheptadecanoyl-phosphatidylserine decarboxylase | Phosphatidylserine (15-methyl-hexadecanoyl, iso-C17) + H+ -> Phosphatidylethanolamine (15-methyl-hexadecanoyl, iso-C17) + CO2 | cytosol | 4.1.1.65 | - | -
G3PATI17: isoheptadecanoyl-glycerol-3-phosphate O-acyltransferase | Glycerol 3-phosphate + fa11coa, Iso-C17:0 CoA Isoheptadecanoyl-CoA -> 1-isoheptadecanoyl-sn-glycerol 3-phosphate (15-methyl-hexadecanoyl, iso-C17) + CoA | cytosol | 2.3.1.15 | Paraclostridium_bifermentans_WYM__.RAST.CDS.1087 and Paraclostridium_bifermentans_WYM__.RAST.CDS.2651 | -
ACOAAGPATI16: isohexadecanoyl-1-acylglycerol-3-phosphate O-acyltransferase | 1-isohexadecanoyl-sn-glycerol 3-phosphate (14-methyl-pentadecanoyl, iso-C16) + fa6coa,Iso-C16:0 CoA Isohexadecanoyl-CoA -> 1,2-diisohexadecanoyl-sn-glycerol 3-phosphate (14-methyl-pentadecanoyl, iso-C16) + CoA + H+ | cytosol | 2.3.1.51 | Paraclostridium_bifermentans_WYM__.RAST.CDS.1341 or Paraclostridium_bifermentans_WYM__.RAST.CDS.3304 | -
DASYNI16: isohexadecanoyl-phosphatidate cytidylyltransferase | CTP + H+ + 1,2-diisohexadecanoyl-sn-glycerol 3-phosphate (14-methyl-pentadecanoyl, iso-C16) -> CDP-1,2-diisohexadecanoylglycerol (14-methyl-pentadecanoyl, iso-C16) + Diphosphate | cytosol | 2.7.7.41 | Paraclostridium_bifermentans_WYM__.RAST.CDS.726 | -
PGSAI16: isohexadecanoyl-CDPdiacylglycerolsn-glycerol-3-phosphate 3-phosphatidyltransferase | CDP-1,2-diisohexadecanoylglycerol (14-methyl-pentadecanoyl, iso-C16) + Glycerol 3-phosphate -> Phosphatidylglycerophosphate (14-methylpentadecanoyl, iso-C16) + CMP + H+ | cytosol | 2.7.8.5 | Paraclostridium_bifermentans_WYM__.RAST.CDS.2096 or Paraclostridium_bifermentans_WYM__.RAST.CDS.740 | -
G3PATI16: isohexadecanoyl-glycerol-3-phosphate O-acyltransferase | Glycerol 3-phosphate + H+ + fa6coa,Iso-C16:0 CoA Isohexadecanoyl-CoA -> 1-isohexadecanoyl-sn-glycerol 3-phosphate (14-methyl-pentadecanoyl, iso-C16) + CoA | cytosol | 2.3.1.15 | Paraclostridium_bifermentans_WYM__.RAST.CDS.1087 and Paraclostridium_bifermentans_WYM__.RAST.CDS.2651 | -
ACOAAGPATAI15: anteisopentadecanoyl-1-acylglycerol-3-phosphate O-acyltransferase | 1-anteisopentadecanoyl-sn-glycerol 3-phosphate (12-methyl-tetradecanoyl, anteiso-C15) + fa4coa,Anteiso-C15:0 CoA Anteisopentadecanoyl-CoA -> 1,2-dianteisopentadecanoyl-sn-glycerol 3-phosphate (12-methyl-tetradecanoyl, anteiso-C15) + CoA + H+ | cytosol | 2.3.1.51 | Paraclostridium_bifermentans_WYM__.RAST.CDS.3304 or Paraclostridium_bifermentans_WYM__.RAST.CDS.1341 | -
DASYNAI15: anteisopentadecanoyl-phosphatidate cytidylyltransferase | CTP + H+ + 1,2-dianteisopentadecanoyl-sn-glycerol 3-phosphate (12-methyl-tetradecanoyl, anteiso-C15) -> CDP-1,2-dianteisopentadecanoylglycerol (12-methyl-tetradecanoyl, anteiso-C15) + Diphosphate | cytosol | 2.7.7.41 | Paraclostridium_bifermentans_WYM__.RAST.CDS.726 | -
PGSAAI15: anteisopentadecanoyl-CDPdiacylglycerolsn-glycerol-3-phosphate 3-phosphatidyltransferase | CDP-1,2-dianteisopentadecanoylglycerol (12-methyl-tetradecanoyl, anteiso-C15) + Glycerol 3-phosphate -> Phosphatidylglycerophosphate (12-methyl-tetradecanoyl, anteiso-C15) + CMP + H+ | cytosol | 2.7.8.5 | Paraclostridium_bifermentans_WYM__.RAST.CDS.740 or Paraclostridium_bifermentans_WYM__.RAST.CDS.2096 | -
G3PATAI15: anteisopentadecanoyl-glycerol-3-phosphate O-acyltransferase | fa4coa,Anteiso-C15:0 CoA Anteisopentadecanoyl-CoA + Glycerol 3-phosphate + H+ -> 1-anteisopentadecanoyl-sn-glycerol 3-phosphate (12-methyl-tetradecanoyl, anteiso-C15) + CoA | cytosol | 2.3.1.15 | Paraclostridium_bifermentans_WYM__.RAST.CDS.1087 and Paraclostridium_bifermentans_WYM__.RAST.CDS.2651 | -
ACOAAGPATAI17: anteisoheptadecanoyl-1-acylglycerol-3-phosphate O-acyltransferase | 1-anteisoheptadecanoyl-sn-glycerol 3-phosphate (14-methyl-hexadecanoyl, anteiso-C17) + fa12coa,Anteiso-C17:0 CoA Anteisoheptadecanoyl-CoA -> 1,2-dianteisoheptadecanoyl-sn-glycerol 3-phosphate (14-methyl-hexadecanoyl, anteiso-C17) + CoA | cytosol | 2.3.1.51 | Paraclostridium_bifermentans_WYM__.RAST.CDS.1341 or Paraclostridium_bifermentans_WYM__.RAST.CDS.3304 | -
DASYNAI17: anteisoheptadecanoyl-phosphatidate cytidylyltransferase | CTP + H+ + 1,2-dianteisoheptadecanoyl-sn-glycerol 3-phosphate (14-methyl-hexadecanoyl, anteiso-C17) -> CDP-1,2-dianteisoheptadecanoylglycerol (14-methyl-hexadecanoyl, anteiso-C17) + Diphosphate | cytosol | 2.7.7.41 | Paraclostridium_bifermentans_WYM__.RAST.CDS.726 | -
PGSAAI17: anteisoheptadecanoyl-CDPdiacylglycerolsn-glycerol-3-phosphate 3-phosphatidyltransferase | CDP-1,2-dianteisoheptadecanoylglycerol (14-methyl-hexadecanoyl, anteiso-C17) + Glycerol 3-phosphate -> CMP + H+ + Phosphatidylglycerophosphate (14-methyl-hexadecanoyl, anteiso-C17) | cytosol | 2.7.8.5 | Paraclostridium_bifermentans_WYM__.RAST.CDS.740 or Paraclostridium_bifermentans_WYM__.RAST.CDS.2096 | -
PGPPAI17: anteisoheptadecanoyl-Phosphatidylglycerophosphate phosphohydrolase | Phosphatidylglycerophosphate (14-methyl-hexadecanoyl, anteiso-C17) + H2O -> Phosphatidylglycerol (14-methyl-hexadecanoyl, anteiso-C17) + phosphate | cytosol | 3.1.3.27 | - | -
PSSAAI17: anteisoheptadecanoyl-CDPdiacylglycerol-serine O-phosphatidyltransferase | CDP-1,2-dianteisoheptadecanoylglycerol (14-methyl-hexadecanoyl, anteiso-C17) + L-serine -> CMP + H+ + Phosphatidylserine (14-methyl-hexadecanoyl, anteiso-C17) | cytosol | 2.7.8.8 | - | -
PSDAI17: anteisoheptadecanoyl-phosphatidylserine decarboxylase | Phosphatidylserine (14-methyl-hexadecanoyl, anteiso-C17) + H+ -> Phosphatidylethanolamine (14-methyl-hexadecanoyl, anteiso-C17) + CO2 | cytosol | 4.1.1.65 | - | -
G3PATAI17: anteisoheptadecanoyl-glycerol-3-phosphate O-acyltransferase | fa12coa,Anteiso-C17:0 CoA Anteisoheptadecanoyl-CoA + Glycerol 3-phosphate -> 1-anteisoheptadecanoyl-sn-glycerol 3-phosphate (14-methyl-hexadecanoyl, anteiso-C17) + CoA | cytosol | 2.3.1.15 | Paraclostridium_bifermentans_WYM__.RAST.CDS.2651 and Paraclostridium_bifermentans_WYM__.RAST.CDS.1087 | -
DAGK120: diacylglycerol kinase (n-C12:0) | 1,2-Diacyl-sn-glycerol (didodecanoyl, n-C12:0) + ATP -> ADP + H+ + 1,2-didodecanoyl-sn-glycerol 3-phosphate | cytosol | 2.7.1.107 | Paraclostridium_bifermentans_WYM__.RAST.CDS.844 | -
DASYN120: CDP-diacylglycerol synthetase (n-C12:0) | CTP + H+ + 1,2-didodecanoyl-sn-glycerol 3-phosphate -> CDP-1,2-didodecanoylglycerol + Diphosphate | cytosol | 2.7.7.41 | Paraclostridium_bifermentans_WYM__.RAST.CDS.726 | -
PGSA120: Phosphatidylglycerol synthase (n-C12:0) | CDP-1,2-didodecanoylglycerol + Glycerol 3-phosphate -> Phosphatidylglycerophosphate (didodecanoyl, n-C12:0) + CMP + H+ | cytosol | 2.7.8.5 | Paraclostridium_bifermentans_WYM__.RAST.CDS.2096 or Paraclostridium_bifermentans_WYM__.RAST.CDS.740 | -
DAGK140: diacylglycerol kinase (n-C14:0) | 1,2-Diacyl-sn-glycerol (ditetradecanoyl, n-C14:0) + ATP -> ADP + H+ + 1,2-ditetradecanoyl-sn-glycerol 3-phosphate | cytosol | 2.7.1.107 | Paraclostridium_bifermentans_WYM__.RAST.CDS.844 | -
DAGK141: diacylglycerol kinase (n-C14:1) | 1,2-Diacyl-sn-glycerol (ditetradec-7-enoyl, n-C14:1) + ATP -> ADP + H+ + 1,2-ditetradec-7-enoyl-sn-glycerol 3-phosphate | cytosol | 2.7.1.107 | Paraclostridium_bifermentans_WYM__.RAST.CDS.844 | -
DASYN141: CDP-diacylglycerol synthetase (n-C14:1) | CTP + H+ + 1,2-ditetradec-7-enoyl-sn-glycerol 3-phosphate -> CDP-1,2-ditetradec-7-enoylglycerol + Diphosphate | cytosol | 2.7.7.41 | Paraclostridium_bifermentans_WYM__.RAST.CDS.726 | -
PGSA141: Phosphatidylglycerol synthase (n-C14:1) | CDP-1,2-ditetradec-7-enoylglycerol + Glycerol 3-phosphate -> Phosphatidylglycerophosphate (ditetradec-7-enoyl, n-C14:1) + CMP + H+ | cytosol | 2.7.8.5 | Paraclostridium_bifermentans_WYM__.RAST.CDS.2096 or Paraclostridium_bifermentans_WYM__.RAST.CDS.740 | -